output_orthofinder_from_IAI1 (PaulineGHG/aucomana): inosine-5'-phosphate biosynthesis III
Organism: an organism or community that the file does not name
5 reactions and 5 genes.

- IMP + H2O ⇌ 5-formamido-1-(5-phospho-D-ribosyl)-imidazole-4-carboxamide in the cytosol. fused IMP cyclohydrolase; phosphoribosylaminoimidazolecarboxamide formyltransferase, encoded by CP000802_1_4241.
- 5-amino-1-(5-phospho-β-D-ribosyl)imidazole + ATP + hydrogencarbonate → 2 H+ + N5-carboxyaminoimidazole ribonucleotide + ADP + phosphate in the cytosol. N5-carboxyaminoimidazole ribonucleotide synthase, encoded by CP000802_1_0597.
- N5-carboxyaminoimidazole ribonucleotide → 5-amino-1-(5-phospho-D-ribosyl)imidazole-4-carboxylate in the cytosol. N5-carboxyaminoimidazole ribonucleotide mutase, encoded by CP000802_1_0598.
- ATP + L-aspartate + 5-amino-1-(5-phospho-D-ribosyl)imidazole-4-carboxylate → H+ + ADP + phosphate + 5'-phosphoribosyl-4-(N-succinocarboxamide)-5-aminoimidazole in the cytosol. phosphoribosylaminoimidazole-succinocarboxamide synthetase, encoded by CP000802_1_2596.
- 5'-phosphoribosyl-4-(N-succinocarboxamide)-5-aminoimidazole ⇌ 5-amino-1-(5-phospho-D-ribosyl)imidazole-4-carboxamide + fumarate in the cytosol. adenylosuccinate lyase, encoded by CP000802_1_1246.